# Arginine biosynthesis - Salmonella enterica subsp. enterica serovar Typhi Ty21a
KEGG pathway sent00220
Organism: Salmonella enterica subsp. enterica serovar Typhi Ty21a (Prokaryotes > Bacteria > Enterobacteria > Salmonella)
Derived from the reference map by orthology, which does not show that the pathway is active here.
Class: Metabolism > Amino acid metabolism

Ornithine biosynthesis, glutamate => ornithine (module M00028, complete in this genome):
1. L-Glutamate => N-Acetyl-L-glutamate. Acetyl-CoA + L-Glutamate <=> CoA + N-Acetyl-L-glutamate (R00259, EC 2.3.1.1). Catalysed by amino-acid N-acetyltransferase: TY21A_14660.
2. N-Acetyl-L-glutamate => N-Acetyl-L-glutamate 5-phosphate. ATP + N-Acetyl-L-glutamate <=> ADP + N-Acetyl-L-glutamate 5-phosphate (R02649, EC 2.7.2.8). Catalysed by acetylglutamate kinase: TY21A_17675.
3. N-Acetyl-L-glutamate 5-phosphate => N-Acetyl-L-glutamate 5-semialdehyde. N-Acetyl-L-glutamate 5-semialdehyde + Orthophosphate + NADP+ <=> N-Acetyl-L-glutamate 5-phosphate + NADPH + H+ (R03443, EC 1.2.1.38). Catalysed by N-acetyl-gamma-glutamyl-phosphate reductase: argC (TY21A_17680).
4. N-Acetyl-L-glutamate 5-semialdehyde => N-Acetylornithine. N-Acetylornithine + 2-Oxoglutarate <=> N-Acetyl-L-glutamate 5-semialdehyde + L-Glutamate (R02283, EC 2.6.1.11). Catalysed by acetylornithine/N-succinyldiaminopimelate aminotransferase: argD (TY21A_20535).
5. N-Acetylornithine => L-Ornithine. N-Acetylornithine + H2O <=> Acetate + L-Ornithine (R00669, EC 3.5.1.16). Catalysed by acetylornithine deacetylase: TY21A_17685.

Arginine biosynthesis, ornithine => arginine (module M00844, complete in this genome):
1. Carbamoyl phosphate + L-Ornithine => L-Citrulline. Carbamoyl phosphate + L-Ornithine <=> Orthophosphate + L-Citrulline (R01398, EC 2.1.3.3). Catalysed by ornithine carbamoyltransferase: TY21A_22895, TY21A_22915.
2. L-Citrulline + L-Aspartate => N-(L-Arginino)succinate. ATP + L-Citrulline + L-Aspartate <=> AMP + Diphosphate + N-(L-Arginino)succinate (R01954, EC 6.3.4.5). Catalysed by argininosuccinate synthase: TY21A_16260.
3. N-(L-Arginino)succinate => L-Arginine + Fumarate. N-(L-Arginino)succinate <=> Fumarate + L-Arginine (R01086, EC 4.3.2.1). Catalysed by argininosuccinate lyase: TY21A_17670.

Ornithine-ammonia cycle (module M00978, partly present):
1. Ammonia => L-Glutamine. ATP + L-Glutamate + Ammonia <=> ADP + Orthophosphate + L-Glutamine (R00253, EC 6.3.1.2). Catalysed by glutamine synthetase: glnA (TY21A_18285).
2. L-Glutamine => Carbamoyl phosphate. 2 ATP + L-Glutamine + HCO3- + H2O <=> 2 ADP + Orthophosphate + L-Glutamate + Carbamoyl phosphate (R00575, EC 6.3.5.5). Catalysed by carbamoyl-phosphate synthase large subunit: carB (TY21A_00350); carbamoyl-phosphate synthase small subunit: TY21A_00345.
3. Carbamoyl phosphate => L-Citrulline. Reaction R01398 (TY21A_22895, TY21A_22915), as in step 1 of module M00844.
4. L-Citrulline => N-(L-Arginino)succinate. Reaction R01954 (TY21A_16260), as in step 2 of module M00844.
5. N-(L-Arginino)succinate => L-Arginine. Reaction R01086 (TY21A_17670), as in step 3 of module M00844.
6. L-Arginine => CO2 + Ammonia. Reaction R13308. No gene is listed for this step.

Further reactions:
  N-Acetyl-L-citrulline => L-Citrulline. N-Acetyl-L-citrulline + H2O <=> Acetate + L-Citrulline (R09107, EC 3.5.1.16). Catalysed by acetylornithine deacetylase: TY21A_17685.
  L-Glutamate <=> Ammonia. L-Glutamate + NAD+ + H2O <=> 2-Oxoglutarate + Ammonia + NADH + H+ (R00243, EC 1.4.1.3). Catalysed by glutamate dehydrogenase (NAD(P)+): TY21A_05525.
  Ammonia <=> Carbamoyl phosphate. ATP + Ammonia + HCO3- <=> ADP + Carbamoyl phosphate + H2O (R00150, EC 2.7.2.2). Catalysed by carbamate kinase: TY21A_11800, TY21A_22900.
  L-Glutamate <=> Ammonia. L-Glutamate + NADP+ + H2O <=> 2-Oxoglutarate + Ammonia + NADPH + H+ (R00248, EC 1.4.1.3, 1.4.1.4). Catalysed by glutamate dehydrogenase (NAD(P)+): TY21A_05525; glutamate dehydrogenase (NADP+): TY21A_05985.
  L-Arginine <=> L-Citrulline. L-Arginine + H2O <=> L-Citrulline + Ammonia (R00552, EC 3.5.3.6). Catalysed by arginine deiminase: TY21A_22905.
  L-Glutamine => Ammonia. L-Glutamine + H2O <=> L-Glutamate + Ammonia (R00256, EC 3.5.1.2, 6.3.5.5). Catalysed by glutaminase: TY21A_07330; carbamoyl-phosphate synthase large subunit: carB; carbamoyl-phosphate synthase small subunit: TY21A_00345.
  2-Oxoglutarate => L-Glutamate. L-Alanine + 2-Oxoglutarate <=> Pyruvate + L-Glutamate (R00258, EC 2.6.1.2). Catalysed by alanine-synthesizing transaminase: TY21A_02715.
  2-Oxoglutarate => L-Glutamate. L-Aspartate + 2-Oxoglutarate <=> Oxaloacetate + L-Glutamate (R00355, EC 2.6.1.1). Catalysed by aspartate aminotransferase: TY21A_09855.

Modules complete in this genome:
  Ornithine biosynthesis, glutamate => ornithine (M00028)
  Arginine biosynthesis, ornithine => arginine (M00844)
